Histidine metabolism in Mycobacterium tuberculosis H37Rv
Subsystem of Mycobacterium_tuberculosis_H37Rv_SEED_model (yw595/SEED), a genome-scale metabolic model of Mycobacterium tuberculosis H37Rv. It holds 4 reactions and 6 genes.
The model file names no subsystems; reactions are grouped by the subsystem or pathway that their identifiers have in BiGG, VMH, KEGG or MetaCyc, so a group may be only a fragment of its pathway.

- H2O + L-histidinol-phosphate → Phosphate + H+ + L-Histidinol in the cytosol. L-Histidinol-phosphate phosphohydrolase (EC 3.1.3.15), encoded by (peg.1606) or (peg.3139).
- NAD + L-Histidinol ⇌ NADH + H+ + L-Histidinal in the cytosol. L-Histidinol:NAD+ oxidoreductase (EC 1.1.1.23), encoded by peg.1601.
- H2O + NAD + L-Histidinal ⇌ NADH + 2 H+ + L-Histidine in the cytosol. L-Histidinal:NAD+ oxidoreductase (EC 1.1.1.23), encoded by peg.1601.
- H2O + NAD + Imidazole acetaldehyde ⇌ NADH + 2 H+ + 4-Imidazoleacetate in the cytosol. Imidazole acetaldehyde:NAD+ oxidoreductase (EC 1.2.1.3), encoded by (peg.147) or (peg.458) or (peg.768).